Metabolic pathways - Streptomonospora nanhaiensis (part 7 of 9)
KEGG pathway snah01100
Organism: Streptomonospora nanhaiensis (Prokaryotes > Bacteria > Actinomycetota > Streptomonospora)
Derived from the reference map by orthology, which does not show that the pathway is active here.

Further reactions
(4R)-4-Hydroxy-2-oxoglutarate <=> L-erythro-4-Hydroxyglutamate. L-erythro-4-Hydroxyglutamate + 2-Oxoglutarate <=> (4R)-4-Hydroxy-2-oxoglutarate + L-Glutamate (R05052, EC 2.6.1.1). Catalysed by aspartate aminotransferase: OUQ99_24185, OUQ99_27700.
L-erythro-4-Hydroxyglutamate <=> L-1-Pyrroline-3-hydroxy-5-carboxylate. L-1-Pyrroline-3-hydroxy-5-carboxylate + NAD+ + 2 H2O <=> L-erythro-4-Hydroxyglutamate + NADH + H+ (R04444, EC 1.2.1.88). Catalysed by 1-pyrroline-5-carboxylate dehydrogenase: pruA.
L-erythro-4-Hydroxyglutamate <=> L-1-Pyrroline-3-hydroxy-5-carboxylate. L-1-Pyrroline-3-hydroxy-5-carboxylate + NADP+ + 2 H2O <=> L-erythro-4-Hydroxyglutamate + NADPH + H+ (R04445, EC 1.2.1.88). Catalysed by 1-pyrroline-5-carboxylate dehydrogenase: pruA.
L-erythro-4-Hydroxyglutamate <=> L-4-Hydroxyglutamate semialdehyde. L-erythro-4-Hydroxyglutamate + NADH + H+ <=> L-4-Hydroxyglutamate semialdehyde + NAD+ + H2O (R05051, EC 1.2.1.88). Catalysed by 1-pyrroline-5-carboxylate dehydrogenase: pruA.
Glyoxylate <=> Glycolate. Glycolate + Acceptor <=> Glyoxylate + Reduced acceptor (R00476, EC 1.1.99.14). Catalysed by glycolate dehydrogenase FAD-linked subunit: OUQ99_15445, OUQ99_23770; glycolate dehydrogenase iron-sulfur subunit: OUQ99_23780.
L-Serine + Glyoxylate <=> Glycine + Hydroxypyruvate. L-Serine + Pyruvate <=> Hydroxypyruvate + L-Alanine (R00585, EC 2.6.1.51). Catalysed by alanine-glyoxylate transaminase / serine-glyoxylate transaminase / serine-pyruvate transaminase: OUQ99_12360, OUQ99_16265.
Pyridoxine <=> Pyridoxine phosphate. ATP + Pyridoxine <=> ADP + Pyridoxine phosphate (R01909, EC 2.7.1.35). Catalysed by pyridoxine kinase: thiD (OUQ99_28780).
Hydroxypyruvate <=> 2-Hydroxy-3-oxopropanoate (R01394, EC 5.3.1.22). Catalysed by hydroxypyruvate isomerase: OUQ99_23565.
Glycine <=> L-Threonine. L-Threonine <=> Glycine + Acetaldehyde (R00751, EC 4.1.2.48). Catalysed by threonine aldolase: OUQ99_05800.
(S)-Lactate <=> Acetate. (S)-Lactate + Oxygen <=> Acetate + CO2 + H2O (R00319, EC 1.13.12.4). Catalysed by lactate 2-monooxygenase: OUQ99_07125.
Acetate <=> Acetyl adenylate. ATP + Acetate <=> Diphosphate + Acetyl adenylate (R00316, EC 6.2.1.1). Catalysed by acetyl-CoA synthetase: acs, OUQ99_14270, OUQ99_21460, OUQ99_25055.
Acetyl adenylate <=> Acetyl-CoA. Acetyl adenylate + CoA <=> AMP + Acetyl-CoA (R00236, EC 6.2.1.1). Catalysed by acetyl-CoA synthetase: acs, OUQ99_14270, OUQ99_21460, OUQ99_25055.
Acetaldehyde <=> Acetate. Acetaldehyde + NAD+ + H2O <=> Acetate + NADH + H+ (R00710, EC 1.2.1.3). Catalysed by aldehyde dehydrogenase (NAD+): OUQ99_06785, OUQ99_08025, OUQ99_15795.
Acetaldehyde <=> Acetate. Acetaldehyde + NADP+ + H2O <=> Acetate + NADPH + H+ (R00711, EC 1.2.1.-). Catalysed by aldehyde dehydrogenase: OUQ99_28940.
Acetyl phosphate <=> Acetate. Acetyl phosphate + H2O <=> Acetate + Orthophosphate (R00317, EC 3.6.1.7). Catalysed by acylphosphatase: OUQ99_26275.
L-Cysteate <=> 3-Sulfopyruvate. L-Cysteate + 2-Oxoglutarate <=> 3-Sulfopyruvate + L-Glutamate (R02433, EC 2.6.1.1). Catalysed by aspartate aminotransferase: OUQ99_24185, OUQ99_27700.
D-Alanine <=> D-Alanyl-D-alanine. ATP + 2 D-Alanine <=> ADP + Orthophosphate + D-Alanyl-D-alanine (R01150, EC 6.3.2.4). Catalysed by D-alanine-D-alanine ligase: OUQ99_15940, OUQ99_26375.
Pyruvate <=> Mercaptopyruvate. Mercaptopyruvate + Thioredoxin <=> Hydrogen sulfide + Pyruvate + Thioredoxin disulfide (R03105, EC 2.8.1.2). Catalysed by thiosulfate/3-mercaptopyruvate sulfurtransferase: OUQ99_02430, OUQ99_08230, OUQ99_27345.
Pyruvate <=> Acetate. Pyruvate + Ubiquinone + H2O <=> Acetate + Ubiquinol + CO2 (R03145, EC 1.2.5.1). Catalysed by pyruvate dehydrogenase (quinone): OUQ99_19435, OUQ99_30065, OUQ99_31090.
3-Sulfinylpyruvate <=> 3-Sulfino-L-alanine. 3-Sulfino-L-alanine + 2-Oxoglutarate <=> 3-Sulfinylpyruvate + L-Glutamate (R02619, EC 2.6.1.1). Catalysed by aspartate aminotransferase: OUQ99_24185, OUQ99_27700.
L-Cysteine + [Enzyme]-cysteine <=> [Enzyme]-S-sulfanylcysteine. [Enzyme]-cysteine + L-Cysteine <=> [Enzyme]-S-sulfanylcysteine + L-Alanine (R07460, EC 2.8.1.7). Catalysed by cysteine desulfurase: OUQ99_05165.
Mercaptopyruvate <=> L-Cysteine. L-Cysteine + 2-Oxoglutarate <=> Mercaptopyruvate + Glutamate (R00896, EC 2.6.1.1). Catalysed by aspartate aminotransferase: OUQ99_24185, OUQ99_27700.
Phosphoenolpyruvate <=> Pyruvate. Nucleoside triphosphate + Pyruvate <=> NDP + Phosphoenolpyruvate (R02320, EC 2.7.1.40). Catalysed by pyruvate kinase: pyk.
Phosphoenolpyruvate <=> Enolpyruvoyl-2-diphospho-5'-guanosine. Phosphoenolpyruvate + GTP <=> Enolpyruvoyl-2-diphospho-5'-guanosine + Diphosphate (R12646, EC 2.7.7.105). Catalysed by 2-phospho-L-lactate/phosphoenolpyruvate guanylyltransferase: cofC.
Enolpyruvoyl-2-diphospho-5'-guanosine <=> Dehydro coenzyme F420-0. Enolpyruvoyl-2-diphospho-5'-guanosine + 7,8-Didemethyl-8-hydroxy-5-deazariboflavin <=> GMP + Dehydro coenzyme F420-0 (R12648, EC 2.7.8.28). Catalysed by LPPG:FO 2-phospho-L-lactate transferase: cofD.
Dehydro coenzyme F420-0 <=> Coenzyme F420-0. Coenzyme F420-0 + FMN <=> Dehydro coenzyme F420-0 + Reduced FMN (R12720, EC 1.3.8.17). Catalysed by dehydro coenzyme F420 reductase / coenzyme F420-0:L-glutamate ligase / coenzyme F420-1:gamma-L-glutamate ligase: OUQ99_05235.
Oxaloacetate <=> L-Aspartate. L-Aspartate + H2O + Oxygen <=> Oxaloacetate + Ammonia + Hydrogen peroxide (R00357, EC 1.4.3.16). Catalysed by L-aspartate oxidase: OUQ99_28540.
2-Oxoglutarate <=> Succinyl-CoA. 2-Oxoglutarate + CoA + NAD+ <=> Succinyl-CoA + CO2 + NADH + H+ (R08549, EC 1.2.1.105). Catalysed by dihydrolipoyl dehydrogenase: lpdA; multifunctional 2-oxoglutarate metabolism enzyme: OUQ99_05660.
D-Glutamate <=> D-Glutamine. D-Glutamine + H2O <=> D-Glutamate + Ammonia (R01579, EC 3.5.1.2). Catalysed by glutaminase: OUQ99_29250; phosphoribosylformylglycinamidine synthase subunit PurQ / glutaminase: purQ.
5'-Methylthioadenosine <=> 5'-S-Methyl-5'-thioinosine. 5'-Methylthioadenosine + H2O <=> 5'-S-Methyl-5'-thioinosine + Ammonia (R09660, EC 3.5.4.31). Catalysed by 5-methylthioadenosine/S-adenosylhomocysteine deaminase: OUQ99_19260.
2-Methylpropanoyl-CoA <=> 2-Methylprop-2-enoyl-CoA. 2-Methylpropanoyl-CoA + Acceptor <=> 2-Methylprop-2-enoyl-CoA + Reduced acceptor (R02661, EC 1.3.8.5, 1.3.8.7). Catalysed by acyl-CoA dehydrogenase: OUQ99_07675, OUQ99_09705; short-chain 2-methylacyl-CoA dehydrogenase: OUQ99_07925.
2-Methylprop-2-enoyl-CoA <=> (S)-3-Hydroxyisobutyryl-CoA. 2-Methylprop-2-enoyl-CoA + H2O <=> (S)-3-Hydroxyisobutyryl-CoA (R04224, EC 4.2.1.17). Catalysed by enoyl-CoA hydratase: OUQ99_26085.
(S)-Methylmalonate semialdehyde <=> Propanoyl-CoA. (S)-Methylmalonate semialdehyde + CoA + NAD+ <=> Propanoyl-CoA + CO2 + NADH + H+ (R00935, EC 1.2.1.27). Catalysed by malonate-semialdehyde dehydrogenase (acetylating) / methylmalonate-semialdehyde dehydrogenase: OUQ99_05705.
(S)-Methylmalonate semialdehyde <=> Methylmalonate. (S)-Methylmalonate semialdehyde + NAD+ + H2O <=> Methylmalonate + NADH + H+ (R03869, EC 1.2.1.3). Catalysed by aldehyde dehydrogenase (NAD+): OUQ99_06785, OUQ99_08025, OUQ99_15795.
(S)-Methylmalonate semialdehyde <=> L-3-Aminoisobutanoate. L-3-Aminoisobutanoate + 2-Oxoglutarate <=> (S)-Methylmalonate semialdehyde + L-Glutamate (R04188, EC 2.6.1.22). Catalysed by 4-aminobutyrate aminotransferase / (S)-3-amino-2-methylpropionate transaminase / 5-aminovalerate transaminase: gabT.
2-Methylpropanoyl-CoA <=> [Dihydrolipoyllysine-residue (2-methylpropanoyl)transferase] S-(2-methylpropanoyl)dihydrolipoyllysine. 2-Methylpropanoyl-CoA + Enzyme N6-(dihydrolipoyl)lysine <=> CoA + [Dihydrolipoyllysine-residue (2-methylpropanoyl)transferase] S-(2-methylpropanoyl)dihydrolipoyllysine (R02662, EC 2.3.1.168). Catalysed by 2-oxoisovalerate dehydrogenase E2 component (dihydrolipoyl transacylase): OUQ99_00185, OUQ99_01470.
D-Phenylalanine <=> Phenylpyruvate. D-Phenylalanine + H2O + Quinone <=> Phenylpyruvate + Ammonia + Hydroquinone (R01374, EC 1.4.5.1). Catalysed by D-amino-acid dehydrogenase: OUQ99_23070.
2-Phenylacetamide <=> Phenylacetic acid. 2-Phenylacetamide + H2O <=> Phenylacetic acid + Ammonia (R02540, EC 3.5.1.4). Catalysed by amidase: OUQ99_06755, OUQ99_14190.
Mandelonitrile <=> Prunasin. Prunasin + H2O <=> Mandelonitrile + D-Glucose (R02558, EC 3.2.1.21). Catalysed by beta-glucosidase: OUQ99_02165, OUQ99_13650, OUQ99_19485; beta-glucosidase: OUQ99_08155, OUQ99_11735, OUQ99_23165.
Prunasin <=> Amygdalin. Prunasin + D-Glucose <=> Amygdalin + H2O (R02985, EC 3.2.1.21). Catalysed by beta-glucosidase: OUQ99_02165, OUQ99_13650, OUQ99_19485; beta-glucosidase: OUQ99_08155, OUQ99_11735, OUQ99_23165.
Quercetin <=> Isoquercitrin. Isoquercitrin + H2O <=> Quercetin + beta-D-Glucose (R13065, EC 3.2.1.21). Catalysed by beta-glucosidase: OUQ99_02165, OUQ99_13650, OUQ99_19485; beta-glucosidase: OUQ99_08155, OUQ99_11735, OUQ99_23165.
Itaconate <=> Itaconyl-CoA. ATP + Itaconate + CoA <=> ADP + Orthophosphate + Itaconyl-CoA (R02404, EC 6.2.1.5). Catalysed by succinyl-CoA synthetase alpha subunit: sucD; succinyl-CoA synthetase beta subunit: sucC.
D-Fructose 6-phosphate <=> D-Fructose 1,6-bisphosphate. Diphosphate + D-Fructose 6-phosphate <=> Orthophosphate + D-Fructose 1,6-bisphosphate (R00764, EC 2.7.1.90). Catalysed by ATP-dependent phosphofructokinase / diphosphate-dependent phosphofructokinase: OUQ99_08595.
D-Ribulose 5-phosphate <=> D-Ribitol 5-phosphate. D-Ribitol 5-phosphate + NADP+ <=> D-Ribulose 5-phosphate + NADPH + H+ (R01525, EC 1.1.1.405). Catalysed by ribitol-5-phosphate 2-dehydrogenase (NADP+) / D-ribitol-5-phosphate cytidylyltransferase: OUQ99_27405.
D-Ribulose 5-phosphate <=> D-Ribulose. ATP + D-Ribulose <=> ADP + D-Ribulose 5-phosphate (R01526, EC 2.7.1.16, 2.7.1.47). Catalysed by L-ribulokinase: araB (OUQ99_23445); D-ribulokinase: OUQ99_25750.
GTP <=> Guanosine 3'-diphosphate 5'-triphosphate. ATP + GTP <=> AMP + Guanosine 3'-diphosphate 5'-triphosphate (R00429, EC 2.7.6.5). Catalysed by GTP diphosphokinase / guanosine-3',5'-bis(diphosphate) 3'-diphosphatase: OUQ99_12020, OUQ99_22980; GTP pyrophosphokinase: OUQ99_09740.
Guanosine 3'-diphosphate 5'-triphosphate <=> Guanosine 3',5'-bis(diphosphate). Guanosine 3'-diphosphate 5'-triphosphate + H2O <=> Guanosine 3',5'-bis(diphosphate) + Orthophosphate (R03409, EC 3.6.1.11, 3.6.1.40). Catalysed by exopolyphosphatase / guanosine-5'-triphosphate,3'-diphosphate pyrophosphatase: OUQ99_26950.
Guanosine 3',5'-bis(diphosphate) <=> GDP. Guanosine 3',5'-bis(diphosphate) + H2O <=> GDP + Diphosphate (R00336, EC 3.1.7.2). Catalysed by GTP diphosphokinase / guanosine-3',5'-bis(diphosphate) 3'-diphosphatase: OUQ99_12020, OUQ99_22980.
GDP <=> GTP. GTP + Pyruvate <=> GDP + Phosphoenolpyruvate (R00430, EC 2.7.1.40). Catalysed by pyruvate kinase: pyk.
GTP <=> 3',5'-Cyclic GMP. GTP <=> 3',5'-Cyclic GMP + Diphosphate (R00434, EC 4.6.1.1). Catalysed by adenylate cyclase: OUQ99_04490; adenylate cyclase, class 2: OUQ99_10725.
Guanine <=> GMP. GMP + Diphosphate <=> Guanine + 5-Phospho-alpha-D-ribose 1-diphosphate (R01229, EC 2.4.2.8). Catalysed by hypoxanthine phosphoribosyltransferase: hpt (OUQ99_28610).
Xanthine <=> Xanthosine 5'-phosphate. Xanthosine 5'-phosphate + Diphosphate <=> Xanthine + 5-Phospho-alpha-D-ribose 1-diphosphate (R02142, EC 2.4.2.8). Catalysed by hypoxanthine phosphoribosyltransferase: hpt.
Xanthosine 5'-phosphate <=> Xanthosine. Xanthosine 5'-phosphate + H2O <=> Xanthosine + Orthophosphate (R02719, EC 3.1.3.5). Catalysed by 5'-nucleotidase: OUQ99_10510.
Xanthosine <=> Xanthine. Xanthosine + Orthophosphate <=> Xanthine + alpha-D-Ribose 1-phosphate (R02297, EC 2.4.2.1). Catalysed by purine-nucleoside phosphorylase: OUQ99_04420, OUQ99_08035.
dGTP <=> dGMP. dGTP + H2O <=> dGMP + Diphosphate (R01855, EC 3.6.1.-). Catalysed by XTP/dITP diphosphohydrolase: rdgB (OUQ99_25350).
dGTP <=> Deoxyguanosine. dGTP + H2O <=> Deoxyguanosine + Triphosphate (R01856, EC 3.1.5.1). Catalysed by dGTPase: OUQ99_23455.
Deoxyguanosine <=> dGMP. dGMP + H2O <=> Deoxyguanosine + Orthophosphate (R01968, EC 3.1.3.5). Catalysed by 5'-nucleotidase: OUQ99_10510.
Deoxyguanosine <=> Guanine. Deoxyguanosine + Orthophosphate <=> Guanine + 2-Deoxy-D-ribose 1-phosphate (R01969, EC 2.4.2.1). Catalysed by purine-nucleoside phosphorylase: OUQ99_04420, OUQ99_08035.
Tetrahydrofolate <=> 10-Formyltetrahydrofolate. 10-Formyltetrahydrofolate + H2O <=> Formate + Tetrahydrofolate (R00944, EC 3.5.1.10). Catalysed by formyltetrahydrofolate deformylase: purU (OUQ99_25170).
Folinic acid <=> 5,10-Methenyltetrahydrofolate. ATP + Folinic acid + H+ <=> ADP + Orthophosphate + 5,10-Methenyltetrahydrofolate (R02301, EC 6.3.3.2). Catalysed by 5-formyltetrahydrofolate cyclo-ligase: OUQ99_03750.
Tetrahydrofolate <=> 10-Formyltetrahydrofolate. L-Methionyl-tRNA + 10-Formyltetrahydrofolate <=> Tetrahydrofolate + N-Formylmethionyl-tRNA (R03940, EC 2.1.2.9). Catalysed by methionyl-tRNA formyltransferase: fmt (OUQ99_22925).
Tetrahydrofolate <=> 5,10-Methenyltetrahydrofolate. 5'-Phosphoribosylglycinamide + 5,10-Methenyltetrahydrofolate + H2O <=> 5'-Phosphoribosyl-N-formylglycinamide + Tetrahydrofolate (R04326, EC 2.1.2.2). Catalysed by phosphoribosylglycinamide formyltransferase 1: purN.
Thiosulfate <=> Sulfite. Thiosulfate + Cyanide ion <=> Sulfite + Thiocyanate (R01931, EC 2.8.1.1). Catalysed by thiosulfate/3-mercaptopyruvate sulfurtransferase: OUQ99_02430, OUQ99_08230, OUQ99_27345.
Adenylyl sulfate <=> P1,P4-Bis(5'-adenosyl)tetraphosphate. Adenylyl sulfate + ATP <=> Sulfate + P1,P4-Bis(5'-adenosyl)tetraphosphate (R01618, EC 2.7.7.53). Catalysed by ATP adenylyltransferase: OUQ99_23115.
AMP <=> Adenosine. ATP + Adenosine <=> ADP + AMP (R00185, EC 2.7.1.20). Catalysed by adenosine kinase: OUQ99_08430.
Adenosine <=> Adenine. Adenosine + Orthophosphate <=> Adenine + alpha-D-Ribose 1-phosphate (R01561, EC 2.4.2.1). Catalysed by purine-nucleoside phosphorylase: OUQ99_04420, OUQ99_08035; purine-nucleoside/S-methyl-5'-thioadenosine phosphorylase / adenosine deaminase: pgeF.
AMP <=> Adenine. AMP + Diphosphate <=> Adenine + 5-Phospho-alpha-D-ribose 1-diphosphate (R00190, EC 2.4.2.7). Catalysed by adenine phosphoribosyltransferase: OUQ99_22985.
P1,P4-Bis(5'-adenosyl)tetraphosphate <=> ADP. ADP + ATP <=> Orthophosphate + P1,P4-Bis(5'-adenosyl)tetraphosphate (R00126, EC 2.7.7.53). Catalysed by ATP adenylyltransferase: OUQ99_23115.
ATP <=> 3',5'-Cyclic AMP. ATP <=> 3',5'-Cyclic AMP + Diphosphate (R00089, EC 4.6.1.1). Catalysed by adenylate cyclase: OUQ99_04490; adenylate cyclase, class 2: OUQ99_10725.
3',5'-Cyclic AMP <=> AMP. 3',5'-Cyclic AMP + H2O <=> AMP (R00191, EC 3.1.4.53). Catalysed by 3',5'-cyclic-AMP phosphodiesterase: OUQ99_14625.
dATP <=> dADP. dATP + Pyruvate <=> dADP + Phosphoenolpyruvate (R01138, EC 2.7.1.40). Catalysed by pyruvate kinase: pyk.
dADP <=> dAMP. ATP + dAMP <=> ADP + dADP (R01547, EC 2.7.4.3). Catalysed by adenylate kinase: OUQ99_27510.
dAMP <=> Deoxyadenosine. dAMP + H2O <=> Deoxyadenosine + Orthophosphate (R02088, EC 3.1.3.5). Catalysed by 5'-nucleotidase: OUQ99_10510.
Deoxyadenosine <=> Deoxyinosine. Deoxyadenosine + H2O <=> Deoxyinosine + Ammonia (R02556, EC 3.5.4.4). Catalysed by adenosine deaminase: OUQ99_04410, OUQ99_27705.
Deoxyadenosine <=> Adenine. Deoxyadenosine + Orthophosphate <=> Adenine + 2-Deoxy-D-ribose 1-phosphate (R02557, EC 2.4.2.1). Catalysed by purine-nucleoside phosphorylase: OUQ99_04420, OUQ99_08035.
Methanesulfonic acid <=> Sulfite. Methanesulfonic acid + Reduced FMN + Oxygen <=> FMN + Sulfite + H2O + Formaldehyde (R10206, EC 1.14.14.34, 1.14.14.5). Catalysed by FMN reductase: OUQ99_05500, OUQ99_16355, OUQ99_20685; alkanesulfonate monooxygenase: OUQ99_20680.
L-Methionine <=> Methanethiol. L-Methionine + H2O <=> Methanethiol + Ammonia + 2-Oxobutanoate (R00654, EC 4.4.1.11). Catalysed by methionine-gamma-lyase: OUQ99_26380.
Cob(I)yrinate a,c diamide <=> Adenosyl cobyrinate a,c diamide. Cob(I)yrinate a,c diamide + ATP <=> Adenosyl cobyrinate a,c diamide + Triphosphate (R05220, EC 2.5.1.17). Catalysed by cob(I)alamin adenosyltransferase: OUQ99_25560; cob(I)alamin adenosyltransferase: cobO.
1-(5'-Phosphoribosyl)-5-amino-4-imidazolecarboxamide <=> 5-Amino-4-imidazolecarboxyamide. 1-(5'-Phosphoribosyl)-5-amino-4-imidazolecarboxamide + Diphosphate <=> 5-Amino-4-imidazolecarboxyamide + 5-Phospho-alpha-D-ribose 1-diphosphate (R04378, EC 2.4.2.7). Catalysed by adenine phosphoribosyltransferase: OUQ99_22985.
Hypoxanthine <=> Adenine. Adenine + H2O <=> Hypoxanthine + Ammonia (R01244, EC 3.5.4.2). Catalysed by adenine deaminase: OUQ99_15630.
Hypoxanthine <=> Deoxyinosine. Deoxyinosine + Orthophosphate <=> Hypoxanthine + 2-Deoxy-D-ribose 1-phosphate (R02748, EC 2.4.2.1). Catalysed by purine-nucleoside phosphorylase: OUQ99_04420, OUQ99_08035.
IMP <=> Hypoxanthine. IMP + Diphosphate <=> Hypoxanthine + 5-Phospho-alpha-D-ribose 1-diphosphate (R01132, EC 2.4.2.8). Catalysed by hypoxanthine phosphoribosyltransferase: hpt.
IMP <=> GMP. IMP + Ammonia + NADP+ <=> GMP + NADPH + H+ (R01134, EC 1.7.1.7). Catalysed by GMP reductase: OUQ99_25920.
Dimethylallyl diphosphate <=> tRNA containing 6-isopentenyladenosine. Dimethylallyl diphosphate + tRNA adenine <=> Diphosphate + tRNA containing 6-isopentenyladenosine (R01122, EC 2.5.1.75). Catalysed by tRNA dimethylallyltransferase: miaA (OUQ99_23800).
3-Methyl-2-oxobutanoic acid <=> [Dihydrolipoyllysine-residue (2-methylpropanoyl)transferase] S-(2-methylpropanoyl)dihydrolipoyllysine. 3-Methyl-2-oxobutanoic acid + Enzyme N6-(lipoyl)lysine <=> [Dihydrolipoyllysine-residue (2-methylpropanoyl)transferase] S-(2-methylpropanoyl)dihydrolipoyllysine + CO2 (R01701, EC 1.2.4.4). Catalysed by 2-oxoisovalerate dehydrogenase E1 component subunit alpha: pdhA, OUQ99_08050, OUQ99_23255; 2-oxoisovalerate dehydrogenase E1 component subunit beta: OUQ99_00180, OUQ99_01465, OUQ99_08055.
2-Oxobutanoate <=> 2-(alpha-Hydroxypropyl)thiamine diphosphate. 2-Oxobutanoate + Thiamin diphosphate <=> 2-(alpha-Hydroxypropyl)thiamine diphosphate + CO2 (R10996, EC 1.2.4.4). Catalysed by 2-oxoisovalerate dehydrogenase E1 component subunit alpha: pdhA, OUQ99_08050, OUQ99_23255; 2-oxoisovalerate dehydrogenase E1 component subunit beta: OUQ99_00180, OUQ99_01465, OUQ99_08055.
2-(alpha-Hydroxypropyl)thiamine diphosphate <=> Enzyme N6-(S-propyldihydrolipoyl)lysine. 2-(alpha-Hydroxypropyl)thiamine diphosphate + Enzyme N6-(lipoyl)lysine <=> Enzyme N6-(S-propyldihydrolipoyl)lysine + Thiamin diphosphate (R10997, EC 1.2.4.4). Catalysed by 2-oxoisovalerate dehydrogenase E1 component subunit alpha: pdhA, OUQ99_08050, OUQ99_23255; 2-oxoisovalerate dehydrogenase E1 component subunit beta: OUQ99_00180, OUQ99_01465, OUQ99_08055.
(S)-3-Methyl-2-oxopentanoic acid <=> [Dihydrolipoyllysine-residue (2-methylpropanoyl)transferase] S-(2-methylbutanoyl)dihydrolipoyllysine. (S)-3-Methyl-2-oxopentanoic acid + Enzyme N6-(lipoyl)lysine <=> [Dihydrolipoyllysine-residue (2-methylpropanoyl)transferase] S-(2-methylbutanoyl)dihydrolipoyllysine + CO2 (R04225, EC 1.2.4.4). Catalysed by 2-oxoisovalerate dehydrogenase E1 component subunit alpha: pdhA, OUQ99_08050, OUQ99_23255; 2-oxoisovalerate dehydrogenase E1 component subunit beta: OUQ99_00180, OUQ99_01465, OUQ99_08055.
(S)-2-Methylbutanoyl-CoA <=> [Dihydrolipoyllysine-residue (2-methylpropanoyl)transferase] S-(2-methylbutanoyl)dihydrolipoyllysine. (S)-2-Methylbutanoyl-CoA + Enzyme N6-(dihydrolipoyl)lysine <=> CoA + [Dihydrolipoyllysine-residue (2-methylpropanoyl)transferase] S-(2-methylbutanoyl)dihydrolipoyllysine (R03174, EC 2.3.1.168). Catalysed by 2-oxoisovalerate dehydrogenase E2 component (dihydrolipoyl transacylase): OUQ99_00185, OUQ99_01470.
alpha-D-Glucose <=> D-Fructose (R00878, EC 5.3.1.5). Catalysed by xylose isomerase: xylA (OUQ99_02120).
D-Fructose <=> D-Fructose 6-phosphate. ATP + D-Fructose <=> ADP + D-Fructose 6-phosphate (R00760, EC 2.7.1.4). Catalysed by fructokinase: OUQ99_30115.
D-Fructose 1-phosphate <=> Glycerone phosphate. D-Fructose 1-phosphate <=> Glycerone phosphate + D-Glyceraldehyde (R02568, EC 4.1.2.13). Catalysed by fructose-bisphosphate aldolase, class II: fbaA.
D-Fructose 1-phosphate <=> D-Fructose 1,6-bisphosphate. ATP + D-Fructose 1-phosphate <=> ADP + D-Fructose 1,6-bisphosphate (R13203, EC 2.7.1.56). Catalysed by 1-phosphofructokinase: pfkB (OUQ99_03060).
alpha-D-Glucose <=> beta-D-Glucose (R01602, EC 5.1.3.3). Catalysed by aldose 1-epimerase: OUQ99_22865.
beta-D-Glucose <=> beta-D-Glucose 6-phosphate. ATP + beta-D-Glucose <=> ADP + beta-D-Glucose 6-phosphate (R01600, EC 2.7.1.2). Catalysed by glucokinase: OUQ99_08555, OUQ99_27440.
beta-D-Glucose <=> beta-D-Glucose 6-phosphate. Polyphosphate + beta-D-Glucose <=> Polyphosphate + beta-D-Glucose 6-phosphate (R02187, EC 2.7.1.63). Catalysed by polyphosphate glucokinase: OUQ99_20140.
alpha-D-Glucose <=> Dextrin. Dextrin + H2O <=> D-Glucose + Dextrin (R01791, EC 3.2.1.10). Catalysed by oligo-1,6-glucosidase: OUQ99_09655.
alpha-D-Glucose 6-phosphate <=> alpha-D-Glucose. Protein N(pi)-phospho-L-histidine + D-Glucose <=> Protein histidine + alpha-D-Glucose 6-phosphate (R02738, EC 2.7.1.199). Catalysed by sugar PTS system EIIA component: OUQ99_05415.
CMP <=> Cytidine. CMP + H2O <=> Cytidine + Orthophosphate (R00511, EC 3.1.3.5). Catalysed by 5'-nucleotidase: OUQ99_10510.
Cytidine <=> Uridine. Cytidine + H2O <=> Uridine + Ammonia (R01878, EC 3.5.4.5). Catalysed by cytidine deaminase: OUQ99_08090.
CDP <=> CMP. ATP + CMP <=> ADP + CDP (R00512, EC 2.7.4.25). Catalysed by CMP/dCMP kinase: cmk (OUQ99_22185).
dCTP <=> dUTP. dCTP + H2O <=> dUTP + Ammonia (R02325, EC 3.5.4.13). Catalysed by dCTP deaminase: dcd (OUQ99_29750).
L-Serine <=> Dehydroalanine. L-Serine <=> Dehydroalanine + H2O (R00590, EC 4.3.1.17). Catalysed by L-serine dehydratase: OUQ99_25105.
L-Serine <=> L-Cysteine. L-Serine + Hydrogen sulfide <=> L-Cysteine + H2O (R00891, EC 4.2.1.22). Catalysed by cystathionine beta-synthase: OUQ99_26900.
L-Serine <=> 5,10-Methylenetetrahydromethanopterin. L-Serine + 5,6,7,8-Tetrahydromethanopterin <=> 5,10-Methylenetetrahydromethanopterin + Glycine + H2O (R09099, EC 2.1.2.1). Catalysed by glycine hydroxymethyltransferase: OUQ99_25100.
D-Glycerate <=> 2-Hydroxy-3-oxopropanoate. D-Glycerate + NAD+ <=> 2-Hydroxy-3-oxopropanoate + NADH + H+ (R01745, EC 1.1.1.60). Catalysed by 2-hydroxy-3-oxopropionate reductase: OUQ99_23560.
D-Glycerate <=> 2-Hydroxy-3-oxopropanoate. D-Glycerate + NADP+ <=> 2-Hydroxy-3-oxopropanoate + NADPH + H+ (R01747, EC 1.1.1.60). Catalysed by 2-hydroxy-3-oxopropionate reductase: OUQ99_23560.
Chitin <=> N-Acetyl-D-glucosamine. Chitin + H2O <=> N-Acetyl-D-glucosamine + Chitin (R01206, EC 3.2.1.14). Catalysed by chitinase: OUQ99_23375, OUQ99_25480, OUQ99_25485.
Chitin <=> Chitobiose. Chitin + H2O <=> Chitobiose + Chitin (R02334, EC 3.2.1.14). Catalysed by chitinase: OUQ99_23375, OUQ99_25480, OUQ99_25485.
Chitobiose <=> N-Acetyl-D-glucosamine. Chitobiose + H2O <=> 2 N-Acetyl-D-glucosamine (R00022, EC 3.2.1.52). Catalysed by beta-N-acetylhexosaminidase: OUQ99_05420, OUQ99_23900; hexosaminidase: OUQ99_24215.
Uroporphyrinogen I <=> Coproporphyrinogen I. Uroporphyrinogen I <=> Coproporphyrinogen I + 4 CO2 (R04972, EC 4.1.1.37). Catalysed by uroporphyrinogen decarboxylase: hemE.
Protoporphyrin <=> Magnesium protoporphyrin. ATP + Protoporphyrin + Magnesium cation + H2O <=> ADP + Orthophosphate + Magnesium protoporphyrin + 2 H+ (R03877, EC 6.6.1.1). Catalysed by magnesium chelatase subunit D: OUQ99_28030; magnesium chelatase subunit I: OUQ99_26865.
Heme <=> Heme O. Heme + H2O + trans,trans-Farnesyl diphosphate <=> Heme O + Diphosphate (R07411, EC 2.5.1.141). Catalysed by heme o synthase: OUQ99_09330.
Heme O <=> Heme A. Heme O + H2O + 2 Acceptor <=> Heme A + 2 Reduced acceptor (R07412, EC 1.17.99.9). Catalysed by heme a synthase: OUQ99_09370.
Heme <=> Biliverdin. Heme + 6 Reduced ferredoxin + 3 Oxygen + 6 H+ <=> Biliverdin + Fe2+ + CO + 6 Oxidized ferredoxin + 3 H2O (R11579, EC 1.14.15.20). Catalysed by heme oxygenase (biliverdin-producing, ferredoxin): OUQ99_25005.
Hydroxyproline <=> L-1-Pyrroline-3-hydroxy-5-carboxylate. Hydroxyproline + NAD+ <=> L-1-Pyrroline-3-hydroxy-5-carboxylate + NADH + H+ (R03291, EC 1.5.1.2). Catalysed by pyrroline-5-carboxylate reductase: proC.
Hydroxyproline <=> L-1-Pyrroline-3-hydroxy-5-carboxylate. Hydroxyproline + NADP+ <=> L-1-Pyrroline-3-hydroxy-5-carboxylate + NADPH + H+ (R03293, EC 1.5.1.2). Catalysed by pyrroline-5-carboxylate reductase: proC.
UMP <=> Uridine. UMP + H2O <=> Uridine + Orthophosphate (R00963, EC 3.1.3.5). Catalysed by 5'-nucleotidase: OUQ99_10510.
UMP <=> Uracil. UMP + Diphosphate <=> Uracil + 5-Phospho-alpha-D-ribose 1-diphosphate (R00966, EC 2.4.2.9). Catalysed by uracil phosphoribosyltransferase: upp (OUQ99_31180); pyrimidine operon attenuation protein / uracil phosphoribosyltransferase: pyrR (OUQ99_08670).
Thiamin diphosphate <=> Thiamin monophosphate. Thiamin diphosphate + H2O <=> Thiamin monophosphate + Orthophosphate (R00615, EC 3.6.1.-). Catalysed by ribosome biogenesis GTPase / thiamine phosphate phosphatase: rsgA.
Thiamin diphosphate <=> Thiamin triphosphate. Thiamin diphosphate + ADP <=> Thiamin triphosphate + AMP (R11319, EC 2.7.4.3). Catalysed by adenylate kinase: OUQ99_27510.
Inositol 1-phosphate <=> myo-Inositol. Inositol 1-phosphate + H2O <=> myo-Inositol + Orthophosphate (R01185, EC 3.1.3.25). Catalysed by myo-inositol-1(or 4)-monophosphatase: OUQ99_09895.
1-Phosphatidyl-D-myo-inositol <=> Phosphatidyl-myo-inositol monomannoside. GDP-D-mannose + 1-Phosphatidyl-D-myo-inositol <=> GDP + Phosphatidyl-myo-inositol monomannoside (R12038, EC 2.4.1.345). Catalysed by phosphatidyl-myo-inositol alpha-mannosyltransferase: OUQ99_23100.
Triacylated phosphatidyl-myo-inositol monomannoside <=> Triacylated phosphatidyl-myo-inositol dimannoside. GDP-D-mannose + Triacylated phosphatidyl-myo-inositol monomannoside <=> GDP + Triacylated phosphatidyl-myo-inositol dimannoside (R12041, EC 2.4.1.346). Catalysed by phosphatidyl-myo-inositol dimannoside synthase: OUQ99_08465.
Phosphatidyl-myo-inositol monomannoside <=> Phosphatidyl-myo-inositol dimannoside. GDP-D-mannose + Phosphatidyl-myo-inositol monomannoside <=> GDP + Phosphatidyl-myo-inositol dimannoside (R12040, EC 2.4.1.346). Catalysed by phosphatidyl-myo-inositol dimannoside synthase: OUQ99_08465.
Menaquinone <=> Menaquinol. Menaquinone + H+ + NADH <=> Menaquinol + NAD+ (R02964, EC 1.6.5.2). Catalysed by NAD(P)H dehydrogenase (quinone): OUQ99_08640, OUQ99_13355, OUQ99_17045.
4-Hydroxybenzoate <=> 4-Hydroxybenzaldehyde. 4-Hydroxybenzaldehyde + NAD+ + H2O <=> 4-Hydroxybenzoate + NADH + H+ (R01293, EC 1.2.1.28). Catalysed by benzaldehyde dehydrogenase (NAD): OUQ99_15805.
4-Hydroxybenzoate <=> 3,4-Dihydroxybenzoate. 4-Hydroxybenzoate + Oxygen + NADPH + H+ <=> 3,4-Dihydroxybenzoate + NADP+ + H2O (R01298, EC 1.14.13.2). Catalysed by p-hydroxybenzoate 3-monooxygenase: OUQ99_15825.
2-Polyprenyl-6-methoxy-1,4-benzoquinone <=> 2-Polyprenyl-3-methyl-6-methoxy-1,4-benzoquinone. 2-Polyprenyl-6-methoxy-1,4-benzoquinone + S-Adenosyl-L-methionine <=> 2-Polyprenyl-3-methyl-6-methoxy-1,4-benzoquinone + S-Adenosyl-L-homocysteine (R08774). Catalysed by demethylmenaquinone methyltransferase / 2-methoxy-6-polyprenyl-1,4-benzoquinol methylase: OUQ99_28210.
